Vitamin B6 metabolism in Odoribacter splanchnicus DSM 20712
Subsystem of . (ModelSEED/MicrobiomeNotebooks), a genome-scale metabolic model of Odoribacter splanchnicus DSM 20712. It holds 6 reactions and 5 genes.
The model file names no subsystems; reactions are grouped by the subsystem or pathway that their identifiers have in BiGG, VMH, KEGG or MetaCyc, so a group may be only a fragment of its pathway.

reaction | equation | compartment | EC | gene rule | PMID
NAD-dependent threonine 4-phosphate dehydrogenase | NAD + 4-(Phosphonooxy)-threonine <=> NADH + H+ + 2-Amino-3-oxo-4-phosphonooxybutyrate | cytosol | 1.1.1.262 | GBBCGM_01325 | -
ATP:pyridoxal 5'-phosphotransferase | ATP + Pyridoxal => ADP + Pyridoxal phosphate + H+ | cytosol | 2.7.1.35 | GBBCGM_16050 | -
ATP:pyridoxine 5'-phosphotransferase | ATP + Pyridoxol => ADP + H+ + Pyridoxine phosphate | cytosol | 2.7.1.-, 2.7.1.35 | GBBCGM_16050 | -
ATP:pyridoxal 5'-phosphotransferase | ATP + PM => ADP + H+ + Pyridoxamine phosphate | cytosol | 2.7.1.35 | GBBCGM_16050 | -
Pyridoxal 5-phosphate synthase | L-Glutamine + Glyceraldehyde3-phosphate + D-Ribulose5-phosphate => 3 H2O + Phosphate + Pyridoxal phosphate + L-Glutamate + H+ | cytosol | - | GBBCGM_10685 and GBBCGM_10690 | -
O-Phospho-4-hydroxy-L-threonine:2-oxoglutarate aminotransferase | 2-Oxoglutarate + 4-(Phosphonooxy)-threonine <=> L-Glutamate + 2-Oxo-3-hydroxy-4-phosphobutanoate | cytosol | 2.6.1.52 | GBBCGM_09125 | -

Genes: GBBCGM_01325, GBBCGM_16050, GBBCGM_10685, GBBCGM_10690, GBBCGM_09125